One subsystem of AGORA2 Escherichia coli OK1180, a genome-scale metabolic model of Escherichia coli OK1180, version 2.01: 571 reactions and 107 genes.

1. Demand for ATP, Cytosolic
   ATP + H2O -> ADP + H+ + phosphate  (cytosol)

2. DNA replication
   -> DNA replication  (cytosol)
   Genes: ECOK1180_RS14840 and ECOK1180_RS15045 and ECOK1180_RS10295 and ECOK1180_RS07365 and unknown genes and ECOK1180_RS11470 and ECOK1180_RS03105 and ECOK1180_RS19970 and unknown gene and (ECOK1180_RS32300 or ECOK1180_RS24980 or ECOK1180_RS32290 or ECOK1180_RS22380 or ECOK1180_RS05585) and unknown genes and ECOK1180_RS19010 and ECOK1180_RS11465 and ECOK1180_RS08495 and ECOK1180_RS15005 and ECOK1180_RS13685 and ECOK1180_RS10905 and ECOK1180_RS11480 and ECOK1180_RS02145

3. Protein biosynthesis
   -> Protein biosynthesis  (cytosol)
   Genes: ECOK1180_RS18355 and unknown gene and ECOK1180_RS16050 and ECOK1180_RS16065 and ECOK1180_RS15945 and ECOK1180_RS05200 and ECOK1180_RS15645 and ECOK1180_RS16020 and ECOK1180_RS05195 and ECOK1180_RS16030 and ECOK1180_RS16130 and ECOK1180_RS23495 and ECOK1180_RS15995 and ECOK1180_RS03085 and ECOK1180_RS06715 and unknown gene and ECOK1180_RS00825 and ECOK1180_RS23500 and ECOK1180_RS16045 and ECOK1180_RS10040 and ECOK1180_RS16055 and ECOK1180_RS22725 and ECOK1180_RS15455 and ECOK1180_RS16325 and ECOK1180_RS22675 and ECOK1180_RS02095 and ECOK1180_RS16070 and (ECOK1180_RS01540 or ECOK1180_RS0127770 or ECOK1180_RS12815) and (ECOK1180_RS21185 or ECOK1180_RS05270) and unknown gene and ECOK1180_RS13945 and ECOK1180_RS22160 and ECOK1180_RS23485 and ECOK1180_RS15985 and ECOK1180_RS23480 and ECOK1180_RS09445 and ECOK1180_RS14340 and ECOK1180_RS14845 and ECOK1180_RS16015 and ECOK1180_RS16125 and ECOK1180_RS16080 and ECOK1180_RS24520 and ECOK1180_RS16090 and ECOK1180_RS08430 and ECOK1180_RS16060 and ECOK1180_RS18360 and ECOK1180_RS15975 and ECOK1180_RS11460 and ECOK1180_RS15990 and ECOK1180_RS10050 and ECOK1180_RS15640 and ECOK1180_RS23490 and ECOK1180_RS00640 and ECOK1180_RS16025 and ECOK1180_RS16035 and (ECOK1180_RS0127070 or ECOK1180_RS12810) and ECOK1180_RS16005 and ECOK1180_RS09430 and ECOK1180_RS16085 and ECOK1180_RS0128770 and ECOK1180_RS16040 and ECOK1180_RS15460 and unknown gene and ECOK1180_RS19980 and ECOK1180_RS16075 and ECOK1180_RS08970 and ECOK1180_RS16100 and ECOK1180_RS03180 and ECOK1180_RS17990 and ECOK1180_RS05205 and ECOK1180_RS04565 and ECOK1180_RS0127065 and ECOK1180_RS03855 and ECOK1180_RS16010 and ECOK1180_RS17985 and ECOK1180_RS16095 and ECOK1180_RS10045

4. RNA transcription
   -> RNA transcription  (cytosol)
   Genes: unknown gene and ECOK1180_RS10035 and ECOK1180_RS14890 and ECOK1180_RS15980 and ECOK1180_RS10030 and ECOK1180_RS14835 and ECOK1180_RS09245 and unknown gene and ECOK1180_RS14320 and ECOK1180_RS09435 and ECOK1180_RS11455 and unknown gene and ECOK1180_RS07800

Boundary reactions, cytosol, leaves the system: 4-Hydroxy-benzyl alcohol; 5-deoxyribose; 5-Methylthio-D-ribose; S-Adenosyl-4-methylthio-2-oxobutanoate; glycolaldehyde; Hydroquinone; Sodium; Biotin; 5-Deoxyadenosine; glycine betaine; KDO(2)-lipid IV(A) with laurate; [ThiS protein].

Boundary reactions, cytosol, both ways: 4,5-dihydroxy-2,3-pentanedione; Produced biomass; Peptidoglycan polymer (n-1 subunits); 5,6-Dimethylbenzimidazole; Sulfur; Thiocarboxy-[ThiS protein].

Boundary reactions, extracellular space, both ways: 1,5-Diaminopentane; 1-hydroxy S-ibuprofen; 1-hydroxy S-ibuprofen-glucuronide; 1-OH-midazolam-glucuronide; 1-OH-midazolam; 2-Dehydro-3-deoxy-D-gluconate; 2-Demethylmenaquinone 8; 2-hydroxy-atorvastatin-acid / ortho-hydroxy-atorvastatin acid; 2-hydroxy-atorvastatin-acyl-glucuronide; 2-hydroxy-atorvastatin-lactone / ortho-hydroxy-atorvastatin lactone; 2-hydroxy-atorvastatin-lactone-glucuronide; 2-hydroxy-S-ibuprofen; 2-hydroxy S-ibuprofen-glucuronide; 2-Oxobutanoate; 2-Hydroxycarbamazepine; 2-Hydroxy Carbamazepine Glucuronide; 2-Hydroxymetronidazole; 2-Hydroxymetronidazole Glucuronide; (3,4-dihydroxyphenyl)acetate; L-dopa; 3-hydroxy S-ibuprofen; 3-hydroxy S-ibuprofen-glucuronide; 3-Hydroxyphenylacetate; 3-methoxy-acetaminophen; 3-Hydroxycarbamazepine; 3-Hydroxy Carbamazepine Glucuronide; 3-Hydroxydesloratadine; 3-Hydroxydesloratadine Glucuronide; 3-Hydroxy N-Desethylamiodarone (3-Hydroxy_MDEA) (M8); 3-Hydroxy N-Desethylamiodarone Glucuronide (3-Hydroxy_MDEA_Glc) (M15); 3-Hydroxymorphinan; 3-Hydroxymorphinan O-Glucuronide; 4-Aminobutanoate; 4-Aminobenzoate; 4-Dehydroxytempol; 4-Dehydroxytempol 1-O-Glucuronide; 4-OH-midazolam-glucuronide; 4-Hydroxydiclofenac; 4-Hydroxydiclofenac Glucuronide; 4-Hydroxybenzyl Ketoprofen; 4-Hydroxybenzyl Ketoprofen Glucuronide; 4-Hydroxy Levamisole (M1); 4-Hydroxy Levamisole Glucuronide; 4-Hydroxymethamphetamine; 4-Hydroxymethamphetamine Glucuronide; 4-Hydroxypropanolol; 4-Hydroxypropranolol Glucuronide; 4-Hydroxytriazolam; 4-Hydroxy Triazolam Glucuronide; 4-Hydroxyvoriconazole; 4-Hydroxyvoriconazole Glucuronide; 4-OH-midazolam; 5-Fluorouracil; 5-Methyltetrahydrofolate; 5-Hydroxy-Sulfapyridine; 5-Hydroxy-Sulfapyridine-O-Glucuronide; 5-hydroxy-fluvastatin; 5-hydroxy-fluvastatin-glucuronide; 6-beta-OH-gliclazide; 6-beta-OH-gliclazide-glucuronide; 6-hydroxy-fluvastatin; 6-hydroxy-fluvastatin-glucuronide; 7-Aminoclonazepam; 7-beta-OH-gliclazide; 7-beta-OH-gliclazide-glucuronide; 7-Dehydrochenodeoxycholate; 3alpha,12alpha-Dihydroxy-7-oxo-5beta-cholanate; 7-hydroxy-Efavirenz; 7-hydroxy-Efavirenz Glucuronide; 8,14-Dihydroxyefavirenz; 8,14-Dihydroxyefavirenz Glucuronide; 8-hydroxy-Efavirenz; 8-hydroxy-Efavirenz Glucuronide; chenodeoxycholate; L-cysteate(1-); N-Hydroxylated Phenacetin; N-Hydroxylated Phenacetin Glucuronide; R-6-Hydroxywarfarin; R-6-Hydroxywarfarin Glucuronate; R-7-Hydroxywarfarin; R-7-Hydroxy Warfarin Glucuronate; R-8-Hydroxywarfarin; R-8-Hydroxywarfarin Glucuronate; S-4-Hydroxywarfarin; S-4-Hydroxywarfarin Glucuronate; S-6-Hydroxywarfarin; S-6-Hydroxywarfarin Glucuronate; Acetate; Acetyl 4-Aminobenzoylglycine; Acetyl 4-Aminobenzoylglycine Glucuronide; Acetaldehyde; N-acetyl-D-glucosamine; acetaminophen/ paracetamol; Acetaminophen Glucuronide; Acetaminophen glucuronide; Adenosine; Adenosylcobalamin; 2-Oxoglutarate; D-alanine; L-alanine; L-alanyl-L-aspartate; L-alanyl-L-glutamine; L-alanyl-L-glutamate; L-alanylglycine; L-alanyl-L-histidine; L-alanyl-L-leucine; L-alanyl-L-threonine; Allantoin; 4-Hydroxyalprazolam; 4-Hydroxyalprazolam Glucuronide; Alpha-Hydroxyalprazolam; Alpha-Hydroxyalprazolam Glucuronide; Desmethylalfentanil (AM14); Desmethylalfentanil Glucuronide (AM14 Glucuronide); AM1c (cyclosporine); AM1c-glucuronide (cyclosporine); N-(4-Hydroxyphenyl)Propanamide (AM5); N-(4-Hydroxyphenyl)Propanamide Glucuronide (AM5 Glucuronide); Desmethylnoralfentanil (AM6); Desmethylnoralfentanil Glucuronide (AM6 Glucuronide); Amiodarone; Carboxylamiodarone (M12); Carboxylamiodarone Glucuronide (M19); Amiodarone Glucuronide (M16); 4-Aminobenzoylglycine; 4-Aminobenzoylglycine Glucuronide; Oxidation Product Of M3 M6; Amantadine M6 Glucuronide; 7-Amino Nitrozepam; L-arabinose; Arbutin; L-arginine; L-asparagine; arsenite; arsenate; L-aspartate; atorvastatin-acid; atorvastatin-acyl-glucuronide / G2; atorvastatin-ether-glucuronide -G1; atorvastatin-lactone; atorvastatin-lactone-ether-glucuronide / G3; (Bis-(P-Hydroxyphenyl)-Pyridyl-2-Methane; Bis-(P-Hydroxy-Phenyl)-Pyridyl-2-Methane Glucuronide; BILR 355; BILR M10; BILR M12; BILR M14; BILR M15; BILR M16; BILR M7.

Boundary reactions, extracellular space, both ways: Bosentan; Bosentan Glucuronide; Biotin; butanesulfonate; benzoate; Benzoic Acid Glucuronide; Benzamide; calcium(2+); S-carboxy ibuprofen; S-carboxy ibuprofen glucuronide; Cob(I)alamin; Cob(II)alamin; Carbamazepine; Carbamazepine Glucuronide; Cadmium; CD6168; CD6168 Glucuronide; cellobiose; L-cysteinylglycine; Chloramphenicol; Chloramphenicol 3-Glucuronide; Choline; Cholate; Citrate; Chloride; Celecoxib; Carboxycelecoxib; Carboxycelecoxib Glucuronide; Celecoxib Glucuronide; Clopidogrel Carboxylic Acid; Clopidogrel Acyl-Beta-D-Glucuronide; Carbon dioxide; Co2+; L-Carnitine; cerivastatin-M1; cerivastatin-M23; cytosine; crotonobetaine; Cu2+; cerivastatin-M1-glucuronide; cerivastatin-M23-glucuronide; Cyanate; Cytidine; Clonazepam; Deaminated Amiodarone (M5); Deaminated Amiodarone Glucuronide (M14); 2-deoxyadenosine; Diclofenac; Diclofenac Acyl Glucuronide; Deoxycytidine; Di-N-Desethylamiodarone (DDEA); Di-N-Desethylamiodarone Glucuronide Conjugate (DDEA_Glc); Desmethylastemizole; Desmethylastemozole Glucuronide; Gemcitabine; 2,2-Difluorodeoxyuridine; Deoxyguanosine; 5,6-Dihydro-5-fluorouracil; 2,3-dihydroxicinnamic acid; 3-(2,3-Dihydroxyphenyl)propanoate; Digoxin; Digoxin 16-Glucuronide; Deoxyinosine; Deleobuvir; Deleobuvir Glucuronide; Dimethylamine; Dimethyl sulfide; Dimethyl sulfoxide; 5-O-Desmethyl Donepezil; 6-O-Desmethyldonepezil; Donepezil Metabolite M11; Donepezil Metabolite M12; Donepezil Metabolite M13; Donepezil Metabolite M14; Donepezil Metabolite M9; Etravarine Dihydroxylated (M4, M5, M6); Etravarine Dihydroxylated Glucuronide; Dihydroxyvoriconazole; Dihydroxyvoriconazole Glucuronide; Dopamine; 2-deoxy-D-ribose; Deoxyuridine; Dextrorphan; Dextrorphan O-Glucuronide; Efavirenz; Efavirenz Glucuronide; Eltrombopag; Eltrombopag Glucuronide (M2); Eltrombopag M3 (Glucuronide Conjugate); Eltrombopag M4 (Glucuronide Conjugate); Estradiol c; 17beta-estradiol 3-glucosiduronic acid; Estriol c; 16-Glucuronide-estriol; Estrone cytosol; estrone 3-glucosiduronic acid; Ethanolamine; ethanesulfonate; Ethanol; Ezetimibe; Ezetimibe Glucuronide; formaldehyde; 5-Fluorocytosine; Fe2+; Fe3+; Ferrichrome; Folate; Formate; D-Fructose; D-Fructuronate; L-Fucose 1-phosphate; Fumarate; fluvastatin; fluvstatin-glucuronide; des-isopropyl-dihydro-fluvastatin-tetranor; des-isopropyl-dihydro-fluvastatin-tetranor-glucuronide; D-Glucose 6-phosphate; D-Galactose; D-Galactarate; D-Galactonate; galactitol; D-Galacturonate; D-Glucosamine; gamma-butyrobetaine; glucuronide-conjugate of 3-methoxy-acetaminophen; D-glucose; D-gluconate; D-glucarate(2-); D-glucuronate; L-glutamine; Galantamine; Galantamine Glucuronide; L-glutamate; Glycine; Glycyl-L-asparagine; Glycyl-L-aspartate; glycine betaine; Glycerol; Glycerol 3-phosphate; glycolate; Gly-Cys; Glycyl-L-glutamine; Glycyl-L-glutamate; Glycylleucine; Glycyl-L-methionine; Glycylphenylalanine; Glycylproline; Glycyl-L-tyrosine; Gemfibrozil; Gemfibrozil 1-O-Beta-Glucuronide.

Boundary reactions, extracellular space, both ways: Gemfibrozil M1 (4-Ring Hydroxylated Metabolite); Gemfibrozil M2 (Benzyl Alcohol Metabolite); Gemfibrozil M3 (Benzoic Acid Metabolite); M3 Glucuronide; M2 Glucuronide; M1 Glucuronide; Guanosine; glucuronide-thiomethyl-acetaminophen conjugate; proton; Hydrogen; Water; Hexadecanoate (n-C16:0); hexanesulfonate; Hg2+; L-histidine; Hesperetin; Hesperetin 3,7-Diglucuronide; Hesperetin 3-O-Glucuronide (Aglycone Of Hesperidin); Hesperetin 3-O-Sulfate; Hesperetin 3-O-Glucuronide 7-Sulfate; Hesperetin 7-O-Glucuronide (Aglycone Of Hesperidin); Hesperetin 7-O-Sulfate; Hesperetin 7-O-Glucuronide 3-Sulfate; Hypoxanthine; ibuprofen-S; ibuprofen acyl glucuronide; L-Idonate; L-isoleucine; Indomethacin; Indomethacin Glucuronide; indole-3-acetate; Indole; Inosine; Indinavir; Indanyl Glucuronide M1; Isethionic acid; Isosorbide 5-Mononitrate; Isosorbide 5-Mononitrate 2-Beta-D-Glucuronide; potassium; Ketoprofen (2-(3-Benzoylphenyl)Propionic Acid); Ketoprofen Glucuronide; D-lactate; L-lactate; Lactulose; Lactose; L-leucine; Losartan-E3174/ losartan-M6; Losartan; Losartan-N1-glucuronide; Losartan-M4 (glucuronide derivative); Losartan-N2-glucuronide / Losartan-M7; L-lysine; L-malate; Maltose; Maltohexaose; maltotriose; D-Mannose; D-Mannose 6-phosphate; Midazolam; Midazolam Glucuronide; Midazolam-Glucuronide; Melibiose; methanol; D-Methionine; L-methionine; L-methionyl-L-alanine; L-methionine-R-sulfoxide; L-Methionine Sulfoxide; magnesium; Misonidazole; Misonidazole Glucuronide; Mn2+; D-Mannitol; 3-(n-Morpholino)Propanesulfonic Acid; Menaquinone 7; Menaquinone 8; Morphine; Morphine 3-Glucuronide; Morphine 6-Glucuronide; methanesulfonate; Metronidazole; Metronidazole Beta-D-Glucuronide; Sodium; Nicotinate; Nicotinamide; Nitrosochloramphenicol; Ammonium; NMN; Nitrite; Nitrate; Nisoldipine (M5); Nisoldipine (M5) Glucuronide; Norverapamil; Norverapamil Glucuronide; Nitrazepam, Benzalin, Neozepam; O2; octadecanoate (n-C18:0); O-Desmethylepigalantamine; O-Desmethylepigalantamine Glucuronide; O-Desmethylgalantamine; O-Desmethylgalantamine Glucuronide; Etravarine Monohydroxylated (M1, M2, M3); Etravarine Monohydroxylated Glucuronide (M7); P-Hydroxyphenobarbital; Phenobarbital O-Glucuronide; Ornithine; phenylacetate; Lead; p-Cresol; L-phenylalanine; Protoheme; p-hydroxyphenylpropionic acid; 3-(3-Hydroxyphenyl)Propionate Glucuronide; Phenacetin Glucuronide; hydrogenphosphate; Pimelate; (R)-Pantothenate; Propionate; Diphosphate; Phenylpropanoate; L-proline; Probenecid; Probenecid Acyl Beta-D-Glucuronide; Prontosil; Prontosil Glucuronide; Propranolol; Propranolol Glucuronide; Paroxetine Mi; Paroxetine Mii; Paroxetine Mii Glucuronide; Paroxetine Mi Glucuronide; Putrescine; pitavastatin; pitavastatin-glucuronide; pravastatin; pravastatin glucuronide; Pyridoxamine; Pyridoxal; Pyridoxine; Ubiquinone-8; R406; Lactam N-Glucuronide Of R406; R529; Glucuronide R529; R788 (Fostamatinib); Regorafenib; regorafenib-N-ß-glucuronide; Repaglinide; Repaglinide Acyl-Beta-D-Glucuronide; D-ribose.

Boundary reactions, extracellular space, both ways: Riboflavin; SKF 104557 (N-Despropyl Ropinirole); SKF 104557 Carbamyl Glucuronide; SKF 96990; SKF 96990 Glucuronide; Hydroxy Ropinirole; SKF 89124 Glucuronide; rosuvastatin; rosuvastatin-glucuronide; Salicin; Sb-611855 (Intermediate Of M3); Sb_Y (Intermediate Of M4); D-glucitol; SCH 488128; SCH 57871; SCH 57871 Glucuronide; selenate; selenite; D-serine; L-serine; Nw 1689 (N-Dealkylated Safinamide); Nw 1689 Acyl Glucuronide; Sulfathiazole; Sulfathiazole Glucuronide; Siroheme; simvastatin-acyl-glucuronide; 2-Sulfamoylacetylphenol; 2-Sulfamoylacetylphenol Glucuronide; simvastatin dihydroxy acid form; SN-38; SN38 glucuronide; sulfate; Spermidine; Sulfinpyrazone; Sulfinpyrazone Glucuronide; Sulfinpyrazone Sulfone; Sulfinpyrazone Sulfone Glucuronide; Sitagliptin; Sitagliptin M3 (Ether Glucuronide Conjugate Of A Hydroxylated Derivative); Sitagliptin M4 (N-Carbomyl Glucuronide Conjugate); Succinate; Sucrose; sulfoacetate; D-Tagaturonate; N-(2-Methyl-3-Chlorophenyl)-Anthranilic Acid; Taurine; Troglitazone; Troglitazone Glucuronide; 5,6,7,8-Tetrahydrofolate; Thiamin; L-threonine; thiomethyl-sulphoxide-conjugate-acetaminophen; Thymidine; Tolfenamic Acid; Tolfenamic Acid 1A; Tolfenamic Acid 1B; Tolfenamic Acid 1X; Tolfenamic Acid 2; Tolfenamic Acid 2A; Tolfenamic Acid 3; Tolfenamic Acid 4; N-(2-Hydroxymethyl-3-Chlorophenyl)-Anthranilic Acid; N-(2-Hydroxymethyl-3-Chloro-4-Hydroxyphenyl)-Anthranilic Acid; N-(2-Formyl-3-Chlorophenyl) Anthranilic Acid; N-(2-Methyl-3- Chloro-4-Hydroxyphenyl)-Anthranilic Acid; Tolfenamic Acid M4A; N-(2-Methyl-3-Chloro-5-Hydroxyphenyl)-Anthranilic Acid; Tolfenamic Acid M5A; Tolfenamic Acid M5B; N-(2-Carboxy-3-Chlorophenyl)-Anthranilic Acid; N-(2-Methyl-3-Chloro-4-Metoxyphenyl)-Anthranilic Acid; Telmisartan; Telmisartan Glucuronide; trimethylamine; thiomethyl-conjugate-acetaminophen; Trimethylamine N-oxide; Tolcapone; Tolcapone N-Acetyl Amino Metabolite; Tolcapone N-Acetyl Amino Glucuronide; Tolcapone Amine Derivative; Tolcapone Amine Glucuronide; Tolcapone 3-Beta-D-Glucuronide; Tempol 1-O-Glucuronide And 4-O-Glucoside; Tempol 4-O-Glucoside; Tempol 4-O-Glucuronide; Tempol Hydroxylamine; Trehalose; L-tryptophan; thiomethyl-sulphoxide-acetaminophen-glucuronide; thiosulfate(2-); tetradecanoate (n-C14:0); L-tyrosine; uracil; Uridine; L-valine; Xanthine; xanthosine; aldehydo-D-xylose; Zinc.

Genes: ECOK1180_RS14840, ECOK1180_RS15045, ECOK1180_RS10295, ECOK1180_RS07365, ECOK1180_RS11470, ECOK1180_RS03105, ECOK1180_RS19970, ECOK1180_RS32300, ECOK1180_RS24980, ECOK1180_RS32290, ECOK1180_RS22380, ECOK1180_RS05585, ECOK1180_RS19010, ECOK1180_RS11465, ECOK1180_RS08495, ECOK1180_RS15005, ECOK1180_RS13685, ECOK1180_RS10905, ECOK1180_RS11480, ECOK1180_RS02145, ECOK1180_RS18355, ECOK1180_RS16050, ECOK1180_RS16065, ECOK1180_RS15945, ECOK1180_RS05200, ECOK1180_RS15645, ECOK1180_RS16020, ECOK1180_RS05195, ECOK1180_RS16030, ECOK1180_RS16130, ECOK1180_RS23495, ECOK1180_RS15995, ECOK1180_RS03085, ECOK1180_RS06715, ECOK1180_RS00825, ECOK1180_RS23500, ECOK1180_RS16045, ECOK1180_RS10040, ECOK1180_RS16055, ECOK1180_RS22725, ECOK1180_RS15455, ECOK1180_RS16325, ECOK1180_RS22675, ECOK1180_RS02095, ECOK1180_RS16070, ECOK1180_RS01540, ECOK1180_RS0127770, ECOK1180_RS12815, ECOK1180_RS21185, ECOK1180_RS05270, ECOK1180_RS13945, ECOK1180_RS22160, ECOK1180_RS23485, ECOK1180_RS15985, ECOK1180_RS23480, ECOK1180_RS09445, ECOK1180_RS14340, ECOK1180_RS14845, ECOK1180_RS16015, ECOK1180_RS16125, ECOK1180_RS16080, ECOK1180_RS24520, ECOK1180_RS16090, ECOK1180_RS08430, ECOK1180_RS16060, ECOK1180_RS18360, ECOK1180_RS15975, ECOK1180_RS11460, ECOK1180_RS15990, ECOK1180_RS10050, ECOK1180_RS15640, ECOK1180_RS23490, ECOK1180_RS00640, ECOK1180_RS16025, ECOK1180_RS16035, ECOK1180_RS0127070, ECOK1180_RS12810, ECOK1180_RS16005, ECOK1180_RS09430, ECOK1180_RS16085, ECOK1180_RS0128770, ECOK1180_RS16040, ECOK1180_RS15460, ECOK1180_RS19980, ECOK1180_RS16075, ECOK1180_RS08970, ECOK1180_RS16100, ECOK1180_RS03180, ECOK1180_RS17990, ECOK1180_RS05205, ECOK1180_RS04565, ECOK1180_RS0127065, ECOK1180_RS03855, ECOK1180_RS16010, ECOK1180_RS17985, ECOK1180_RS16095, ECOK1180_RS10045, ECOK1180_RS10035, ECOK1180_RS14890, ECOK1180_RS15980, ECOK1180_RS10030, ECOK1180_RS14835, ECOK1180_RS09245, ECOK1180_RS14320, ECOK1180_RS09435, ECOK1180_RS11455, ECOK1180_RS07800

Subsystem: Exchange/demand reaction